One subsystem of Path2Models BMID000000142668, a genome-scale metabolic model of Campylobacter jejuni subsp. jejuni (strain S3): 37 reactions and 34 genes.
The model assigns no subsystems; reactions are grouped by the KEGG pathway of their KEGG reaction, so a group may be only a fragment of its pathway. Arrows are two-way because the pipeline did not curate directions.

reaction | equation | compartment | EC | gene rule | PMID
ATP:UMP phosphotransferase | UDP + ADP <=> ATP + UMP(2-) | intracellular | 2.7.4.14, 2.7.4.22, 2.7.4.25, 2.7.4.4 | CJS3_1319 | -
UMP:diphosphate phospho-alpha-D-ribosyltransferase | uracil + 5-phosphoribosyl diphosphate <=> diphosphate(3-) + UMP(2-) | intracellular | 2.4.2.9 | CJS3_1383 | -
Orotidine-5'-phosphate:diphosphate phospho-alpha-D-ribosyl-transferase | orotate + 5-phosphoribosyl diphosphate <=> diphosphate(3-) + orotidine 5'-phosphate(3-) | intracellular | 2.4.2.10 | CJS3_0222 | -
orotidine-5'-phosphate carboxy-lyase (UMP-forming) | H(+) + orotidine 5'-phosphate(3-) <=> CO(2) + UMP(2-) | intracellular | 4.1.1.23 | CJS3_0371 | -
Uridine 5'-monophosphate phosphohydrolase | H2O + UMP(2-) <=> uridine + phosphate | intracellular | 3.1.3.1, 3.1.3.2, 3.1.3.25, 3.1.3.31, 3.1.3.5, 3.1.4.16 | CJS3_0280 | -
Uridine triphosphate pyrophosphohydrolase | H(+) + diphosphate(3-) + UMP(2-) <=> UTP (3-) + H2O | intracellular | 3.1.3.31, 3.1.4.1, 3.6.1.19, 3.6.1.23, 3.6.1.8, 3.6.1.9 | CJS3_1472 | -
UTP:RNA uridylyltransferase | diphosphate(3-) + A 3'-phosphopolynucleotide <=> UTP (3-) + A 3'-phosphopolynucleotide | intracellular | 2.7.7.48, 2.7.7.52, 2.7.7.6 | CJS3_0470 or CJS3_0471 or CJS3_1318 or CJS3_1676 | -
polyribonucleotide:phosphate uridylyltransferase | UDP + A 3'-phosphopolynucleotide <=> A 3'-phosphopolynucleotide + phosphate | intracellular | 2.7.7.8 | CJS3_1299 | -
CTP:RNA cytidylyltransferase (DNA-directed) | A 3'-phosphopolynucleotide + CTP(3-) <=> diphosphate(3-) + A 3'-phosphopolynucleotide | intracellular | 2.7.7.48, 2.7.7.6 | CJS3_0470 or CJS3_0471 or CJS3_1318 or CJS3_1676 | -
polyribonucleotide:phosphate cytidylyltransferase | CDP + A 3'-phosphopolynucleotide <=> A 3'-phosphopolynucleotide + phosphate | intracellular | 2.7.7.8 | CJS3_1299 | -
Deoxycytidine triphosphate:DNA deoxynucleotidyltransferase (DNA-directed) | diphosphate(3-) + DNA <=> dCTP(3-) + DNA | intracellular | 2.7.7.7 | CJS3_0002 or CJS3_0325 or CJS3_0444 or CJS3_0574 or CJS3_0620 or CJS3_0769 or CJS3_1199 or CJS3_1349 | -
ATP:dCDP phosphotransferase | H(+) + ATP + dCDP <=> dCTP(3-) + ADP | intracellular | 2.7.4.6 | CJS3_0318 | -
dCTP aminohydrolase | H(+) + H2O + dCTP(3-) <=> NH4(+) + dUTP(3-) | intracellular | 3.5.4.13, 3.5.4.14 | CJS3_1389 | -
ATP:dUDP phosphotransferase | H(+) + ATP + dUDP <=> dUTP(3-) + ADP | intracellular | 2.7.4.6 | CJS3_0318 | -
dUTP nucleotidohydrolase | H2O + dUTP(3-) <=> H(+) + diphosphate(3-) + dUMP | intracellular | 3.6.1.19, 3.6.1.23 | CJS3_1472 | -
5,10-methylenetetrahydrofolate,NADPH:dUMP C-methyltransferase | H(+) + (6R)-5,10-methylenetetrahydrofolate + dUMP + NADPH <=> dTMP + NADP(+) + (6S)-5,6,7,8-tetrahydrofolate | intracellular | 2.1.1.148 | CJS3_0026 | -
ATP:dTMP phosphotransferase | dTDP + ADP <=> dTMP + ATP | intracellular | 2.7.4.12, 2.7.4.9 | CJS3_0814 | -
Thymidylate 5'-phosphohydrolase | H2O + dTMP <=> thymidine + phosphate | intracellular | 3.1.3.35, 3.1.3.5 | CJS3_0280 | -
NADPH:oxidized-thioredoxin oxidoreductase | H(+) + thioredoxin disulfide + NADPH <=> thioredoxin + NADP(+) | intracellular | 1.6.4.5, 1.8.1.9 | CJS3_0145 or CJS3_0549 | -
2'-Deoxyuridine 5'-diphosphate:oxidized-thioredoxin 2'-oxidoreductase | thioredoxin + UDP <=> thioredoxin disulfide + H2O + dUDP | intracellular | 1.17.4.1 | CJS3_0024 or CJS3_0220 | -
ATP:dUMP phosphotransferase | dUDP + ADP <=> dUMP + ATP | intracellular | 2.7.4.14, 2.7.4.22, 2.7.4.25, 2.7.4.4, 2.7.4.9, 2.7.4.- | CJS3_0814 | -
2'-Deoxycytidine diphosphate:oxidized-thioredoxin 2'-oxidoreductase | thioredoxin + CDP <=> thioredoxin disulfide + H2O + dCDP | intracellular | 1.17.4.1 | CJS3_0024 or CJS3_0220 | -
deoxythymidine triphosphate:DNA deoxynucleotidyltransferase (DNA-directed) | diphosphate(3-) + DNA <=> dTTP(3-) + DNA | intracellular | 2.7.7.7 | CJS3_0002 or CJS3_0325 or CJS3_0444 or CJS3_0574 or CJS3_0620 or CJS3_0769 or CJS3_1199 or CJS3_1349 | -
ATP:dTDP phosphotransferase | H(+) + dTDP + ATP <=> dTTP(3-) + ADP | intracellular | 2.7.4.6 | CJS3_0318 | -
CTP aminohydrolase | H(+) + H2O + CTP(3-) <=> UTP (3-) + NH4(+) | intracellular | 3.5.4.13 | CJS3_1389 | -
UTP:ammonia ligase (ADP-forming) | 2 H(+) + CTP(3-) + ADP + phosphate <=> UTP (3-) + NH4(+) + ATP | intracellular | 6.3.4.2 | CJS3_0027 | -
ATP:UDP phosphotransferase | H(+) + UDP + ATP <=> UTP (3-) + ADP | intracellular | 2.7.4.6 | CJS3_0318 | -
UTP:L-glutamine amido-ligase (ADP-forming) | 2 H(+) + CTP(3-) + ADP + L-glutamate + phosphate <=> UTP (3-) + H2O + ATP + L-glutamine zwitterion | intracellular | 6.3.4.2 | CJS3_0027 | -
hydrogen-carbonate:L-glutamine amido-ligase (ADP-forming, carbamate-phosphorylating) | H2O + 2 ATP + L-glutamine zwitterion + bicarbonate <=> 2 H(+) + carbamoyl phosphate(2-) + 2 ADP + L-glutamate + phosphate | intracellular | 6.3.5.5 | CJS3_0268 or CJS3_1574 | -
carbamoyl-phosphate:L-aspartate carbamoyltransferase | H(+) + N-carbamoyl-L-aspartate(2-) + phosphate <=> carbamoyl phosphate(2-) + L-aspartate(1-) | intracellular | 2.1.3.2 | CJS3_1145 | -
(S)-dihydroorotate:fumarate oxidoreductase | orotate + succinate(2-) <=> (S)-dihydroorotate + fumarate(2-) | intracellular | 1.3.98.1 | CJS3_0852 | -
(S)-dihydroorotate amidohydrolase | H2O + (S)-dihydroorotate <=> H(+) + N-carbamoyl-L-aspartate(2-) | intracellular | 3.5.2.3 | CJS3_0249 or CJS3_1237 | -
(S)-dihydroorotate:quinone oxidoreductase | orotate + a quinol <=> a quinone + (S)-dihydroorotate | intracellular | 1.3.5.2 | CJS3_0852 | -
(S)-dihydroorotate:NAD+ oxidoreductase | H(+) + NADH(2-) + orotate <=> (S)-dihydroorotate + NAD(+) | intracellular | 1.3.1.14, 1.3.3.2, 1.3.99.11 | CJS3_0852 | -
ATP:CDP phosphotransferase | H(+) + CDP + ATP <=> CTP(3-) + ADP | intracellular | 2.7.4.3, 2.7.4.6 | CJS3_0318 | -
Cytidine-5'-monophosphate phosphohydrolase | H2O + CMP <=> cytidine + phosphate | intracellular | 3.1.3.1, 3.1.3.2, 3.1.3.5 | CJS3_0280 | -
2'-Deoxycytidine 5'-monophosphate phosphohydrolase | H2O + dCMP(2-) <=> 2'-deoxycytidine + phosphate | intracellular | 3.1.3.-, 3.1.3.5 | CJS3_0280 | -

Subsystem: Pyrimidine metabolism